Propanoate metabolism in [Clostridium] sp. CAG:253 (metagenomic species pangenome msp_0243)
Subsystem of Gut microbiome atlas model msp_0243, a genome-scale metabolic model of [Clostridium] sp. CAG:253 (metagenomic species pangenome msp_0243). It holds 13 reactions.
The model file names no subsystems; reactions are grouped by the subsystem or pathway that their identifiers have in BiGG, VMH, KEGG or MetaCyc, so a group may be only a fragment of its pathway.

1. (2S,3R)-3-Hydroxybutane-1,2,3-tricarboxylate pyruvate-lyase (rxn00289), EC 4.1.3.30
   Methylisocitrate -> Pyruvate + Succinate  (cytosol)

2. Propinol adenylate:CoA ligase (AMP-forming) (rxn00675), EC 6.2.1.1, 6.2.1.17
   CoA + Propionyladenylate -> AMP + Propionyl-CoA  (cytosol)

3. acetyl-CoA:phosphate acetyltransferase (rxn00670), EC 2.3.1.8
   Phosphate + H+ + Propionyl-CoA <-> CoA + Propionyl phosphate  (cytosol)

4. ATP:acetate phosphotransferase (rxn00985), EC 2.7.2.1, 2.7.2.15
   ADP + Propionyl phosphate -> ATP + H+ + Propionate  (cytosol)

5. 2-oxobutanoate:ferredoxin 2-oxidoreductase (CoA-propanoylating) (rxn14178), EC 1.2.7.1, 1.2.7.2
   CoA + 2-Oxobutyrate + 2 Oxidizedferredoxin <-> CO2 + 2 H+ + Propionyl-CoA + 2 Reducedferredoxin  (cytosol)

6. 2-Hydroxybutyrate:NAD+ oxidoreductase (rxn00741), EC 1.1.1.27
   NADH + H+ + 2-Oxobutyrate -> NAD + 2-Hydroxybutyrate  (cytosol)

7. Glycerone-phosphate phospho-lyase (rxn00748), EC 4.2.3.3
   Glycerone-phosphate -> Phosphate + H+ + 2-Oxopropanal  (cytosol)

8. aldose reductase (methylglyoxal) (rxn01832), EC 1.1.1.-
   NADPH + H+ + 2-Oxopropanal -> NADP + Acetol  (cytosol)

9. Propanoate:CoA ligase (AMP-forming) (rxn00986), EC 6.2.1.1, 6.2.1.17
   PPi + Propionyladenylate -> ATP + H+ + Propionate  (cytosol)

10. Propane-1,2-diol:NAD+ oxidoreductase (rxn01615), EC 1.1.1.77
   NADH + H+ + L-Lactaldehyde -> NAD + 1,2-Propanediol  (cytosol)

11. Propane-1,2-diol hydro-lyase (rxn01709), EC 4.2.1.28
   1,2-Propanediol -> H2O + Propanal  (cytosol)

12. Propane-1,3-diol:NAD+ 1-oxidoreductase (rxn01710), EC 1.1.1.202
   NADH + H+ + Propanal -> NAD + Optal  (cytosol)

13. Acetyl-CoA:formate C-acetyltransferase (rxn04794), EC 2.3.1.54
   CoA + 2-Oxobutyrate -> Formate + Propionyl-CoA  (cytosol)